# Carbon metabolism - Candidatus Electrothrix scaldis
KEGG pathway esd01200
Organism: Candidatus Electrothrix scaldis (Prokaryotes > Bacteria > Thermodesulfobacteriota > Electrothrix)
Projected from a reference pathway through KEGG orthologs, so not all of it need apply to this organism.
Class: Pathway map

Carbon metabolism is the most basic aspect of life. This map presents an overall view of central carbon metabolism, where the number of carbons is shown for each compound denoted by a circle, excluding a cofactor (CoA, CoM, THF, or THMPT) that is replaced by an asterisk. The map contains carbon utilization pathways of glycolysis (map00010), pentose phosphate pathway (map00030), and citrate cycle (map00020), and six known carbon fixation pathways (map00710 and map00720) as well as some pathways of methane metabolism (map00680). The six carbon fixation pathways are: (1) reductive pentose phosphate cycle (Calvin cycle) in plants and cyanobacteria that perform oxygenic photosynthesis, (2) reductive citrate cycle in photosynthetic green sulfur bacteria and some chemolithoautotrophs, (3) 3-hydroxypropionate bi-cycle in photosynthetic green nonsulfur bacteria, two variants of 4-hydroxybutyrate pathways in Crenarchaeota called (4) hydroxypropionate-hydroxybutyrate cycle and (5) dicarboxylate-hydroxybutyrate cycle, and (6) reductive acetyl-CoA pathway in methanogenic bacteria.

Citrate cycle (TCA cycle, Krebs cycle) (module M00009, complete in this genome)
1) Acetyl-CoA + Oxaloacetate <=> Citrate. Citrate + CoA <=> Acetyl-CoA + H2O + Oxaloacetate (R00351, EC 2.3.3.1). Catalysed by citrate synthase: SD837_07965.
2) Citrate => Isocitrate. Citrate <=> cis-Aconitate + H2O (R01325, EC 4.2.1.3). Catalysed by aconitate hydratase A / 2-methylisocitrate dehydratase: SD837_12055, acnA (SD837_12380). Then: Isocitrate <=> cis-Aconitate + H2O (R01900, EC 4.2.1.3). Catalysed by aconitate hydratase A / 2-methylisocitrate dehydratase: SD837_12055, acnA. Alternatively: Citrate <=> Isocitrate (R01324, EC 4.2.1.3). Catalysed by aconitate hydratase A / 2-methylisocitrate dehydratase: SD837_12055, acnA.
3) Isocitrate => 2-Oxoglutarate. Isocitrate + NADP+ <=> Oxalosuccinate + NADPH + H+ (R01899, EC 1.1.1.42). Catalysed by isocitrate dehydrogenase: SD837_00960. Then: Oxalosuccinate <=> 2-Oxoglutarate + CO2 (R00268, EC 1.1.1.42). Catalysed by isocitrate dehydrogenase: SD837_00960. Alternatively: Isocitrate + NADP+ <=> 2-Oxoglutarate + CO2 + NADPH + H+ (R00267, EC 1.1.1.42). Catalysed by isocitrate dehydrogenase: SD837_00960.
4) 2-Oxoglutarate + Enzyme N6-(lipoyl)lysine => [Dihydrolipoyllysine-residue succinyltransferase] S-succinyldihydrolipoyllysine. Reaction R00621 then R03316 or R01700. No gene is listed for this step.
5) [Dihydrolipoyllysine-residue succinyltransferase] S-succinyldihydrolipoyllysine => Succinyl-CoA + Enzyme N6-(dihydrolipoyl)lysine. Reaction R02570. No gene is listed for this step.
6) Enzyme N6-(dihydrolipoyl)lysine => Enzyme N6-(lipoyl)lysine. Reaction R07618. No gene is listed for this step.
Alternative to steps 4-5: 2-Oxoglutarate <=> Succinyl-CoA. 2 Reduced ferredoxin + Succinyl-CoA + CO2 + 2 H+ <=> 2 Oxidized ferredoxin + 2-Oxoglutarate + CoA (R01197, EC 1.2.7.11, 1.2.7.3). Catalysed by 2-oxoglutarate/2-oxoacid ferredoxin oxidoreductase subunit alpha: SD837_14280, SD837_17730; 2-oxoglutarate/2-oxoacid ferredoxin oxidoreductase subunit beta: SD837_14275, SD837_17725; 2-oxoglutarate ferredoxin oxidoreductase subunit delta: SD837_14285; 2-oxoglutarate ferredoxin oxidoreductase subunit gamma: SD837_14270.
7) Succinyl-CoA <=> Succinate. ATP + Succinate + CoA <=> ADP + Orthophosphate + Succinyl-CoA (R00405, EC 6.2.1.5). Catalysed by succinyl-CoA synthetase alpha subunit: sucD (SD837_09225); succinyl-CoA synthetase beta subunit: sucC (SD837_09220).
8) Succinate <=> Fumarate. Quinone + Succinate <=> Hydroquinone + Fumarate (R02164, EC 1.3.5.1). Catalysed by succinate dehydrogenase flavoprotein subunit: SD837_06515; succinate dehydrogenase iron-sulfur subunit: SD837_06545; succinate dehydrogenase cytochrome b subunit: SD837_06510.
9) Fumarate <=> (S)-Malate. (S)-Malate <=> Fumarate + H2O (R01082, EC 4.2.1.2). Catalysed by fumarate hydratase, class I: SD837_03280.
10) (S)-Malate <=> Oxaloacetate. (S)-Malate + NAD+ <=> Oxaloacetate + NADH + H+ (R00342, EC 1.1.1.37). Catalysed by malate dehydrogenase: SD837_15940, mdh (SD837_18705).

Pentose phosphate pathway, non-oxidative phase, fructose-6P => ribose-5P (module M00007, complete in this genome)
1) D-Fructose 6-phosphate + D-Glyceraldehyde 3-phosphate <=> D-Erythrose 4-phosphate + D-Xylulose 5-phosphate (R01067, EC 2.2.1.1). Catalysed by transketolase: SD837_16490.
2) D-Erythrose 4-phosphate + D-Fructose 6-phosphate <=> Sedoheptulose 7-phosphate + D-Glyceraldehyde 3-phosphate. Sedoheptulose 7-phosphate + D-Glyceraldehyde 3-phosphate <=> D-Erythrose 4-phosphate + D-Fructose 6-phosphate (R08575, EC 2.2.1.2). Catalysed by transaldolase: fsa (SD837_02515).
3) Sedoheptulose 7-phosphate + D-Glyceraldehyde 3-phosphate <=> D-Ribose 5-phosphate + D-Xylulose 5-phosphate (R01641, EC 2.2.1.1). Catalysed by transketolase: SD837_16490.
4) D-Xylulose 5-phosphate <=> D-Ribulose 5-phosphate. D-Ribulose 5-phosphate <=> D-Xylulose 5-phosphate (R01529, EC 5.1.3.1). Catalysed by ribulose-phosphate 3-epimerase: rpe (SD837_01440).
5) D-Ribulose 5-phosphate <=> D-Ribose 5-phosphate. D-Ribose 5-phosphate <=> D-Ribulose 5-phosphate (R01056, EC 5.3.1.6). Catalysed by ribose 5-phosphate isomerase B: rpiB (SD837_03710).

Entner-Doudoroff pathway, glucose-6P => glyceraldehyde-3P + pyruvate (module M00008, complete in this genome)
1) beta-D-Glucose 6-phosphate => D-Glucono-1,5-lactone 6-phosphate. beta-D-Glucose 6-phosphate + NADP+ <=> D-Glucono-1,5-lactone 6-phosphate + NADPH + H+ (R02736, EC 1.1.1.363, 1.1.1.49). Catalysed by glucose-6-phosphate 1-dehydrogenase: zwf (SD837_02780).
2) D-Glucono-1,5-lactone 6-phosphate => 6-Phospho-D-gluconate. D-Glucono-1,5-lactone 6-phosphate + H2O <=> 6-Phospho-D-gluconate (R02035, EC 3.1.1.31). Catalysed by 6-phosphogluconolactonase: pgl (SD837_04030).
3) 6-Phospho-D-gluconate => 2-Dehydro-3-deoxy-6-phospho-D-gluconate. 6-Phospho-D-gluconate <=> 2-Dehydro-3-deoxy-6-phospho-D-gluconate + H2O (R02036, EC 4.2.1.12). Catalysed by phosphogluconate dehydratase: edd (SD837_03810).
4) 2-Dehydro-3-deoxy-6-phospho-D-gluconate <=> D-Glyceraldehyde 3-phosphate + Pyruvate (R05605, EC 4.1.2.14). Catalysed by 2-dehydro-3-deoxyphosphogluconate aldolase / (4S)-4-hydroxy-2-oxoglutarate aldolase: SD837_03815.

Propanoyl-CoA metabolism, propanoyl-CoA => succinyl-CoA (module M00741, complete in this genome)
1) Propanoyl-CoA => (S)-Methylmalonyl-CoA. ATP + Propanoyl-CoA + HCO3- <=> ADP + Orthophosphate + (S)-Methylmalonyl-CoA (R01859, EC 6.4.1.3). Catalysed by propionyl-CoA carboxylase alpha subunit: accC (SD837_05595); propionyl-CoA carboxylase beta subunit: SD837_17480.
2) (S)-Methylmalonyl-CoA => (R)-Methylmalonyl-CoA. (R)-Methylmalonyl-CoA <=> (S)-Methylmalonyl-CoA (R02765, EC 5.1.99.1). Catalysed by methylmalonyl-CoA/ethylmalonyl-CoA epimerase: mce (SD837_17475).
3) (R)-Methylmalonyl-CoA <=> Succinyl-CoA (R00833, EC 5.4.99.2). Catalysed by methylmalonyl-CoA mutase, N-terminal domain: SD837_19970; methylmalonyl-CoA mutase, C-terminal domain: SD837_19980.

Cysteine biosynthesis, serine => cysteine (module M00021, complete in this genome)
1) L-Serine => O-Acetyl-L-serine. L-Serine + Acetyl-CoA <=> O-Acetyl-L-serine + CoA (R00586, EC 2.3.1.30). Catalysed by serine O-acetyltransferase: SD837_01260.
2) O-Acetyl-L-serine + Hydrogen sulfide => L-Cysteine. O-Acetyl-L-serine + Hydrogen sulfide <=> L-Cysteine + Acetate (R00897, EC 2.5.1.47). Catalysed by cysteine synthase: cysK (SD837_05215).

Reductive citrate cycle (Arnon-Buchanan cycle) (module M00173, partly present)
1) Acetyl-CoA <=> Pyruvate. 2 Reduced ferredoxin + Acetyl-CoA + CO2 + 2 H+ <=> 2 Oxidized ferredoxin + Pyruvate + CoA (R01196, EC 1.2.7.1, 1.2.7.11). Catalysed by 2-oxoglutarate/2-oxoacid ferredoxin oxidoreductase subunit alpha: SD837_14280, SD837_17730; 2-oxoglutarate/2-oxoacid ferredoxin oxidoreductase subunit beta: SD837_14275, SD837_17725; pyruvate-ferredoxin/flavodoxin oxidoreductase: nifJ (SD837_09935). Alternatively: Pyruvate + CoA + Oxidized flavodoxin <=> Acetyl-CoA + CO2 + Reduced flavodoxin (R10866, EC 1.2.8.1). Catalysed by pyruvate-ferredoxin/flavodoxin oxidoreductase: nifJ.
2) Pyruvate => Phosphoenolpyruvate. ATP + Pyruvate + H2O <=> AMP + Phosphoenolpyruvate + Orthophosphate (R00199, EC 2.7.9.2). Catalysed by pyruvate, water dikinase: ppsA (SD837_10855).
3) Phosphoenolpyruvate => Oxaloacetate. Orthophosphate + Oxaloacetate <=> H2O + Phosphoenolpyruvate + CO2 (R00345, EC 4.1.1.31). Catalysed by phosphoenolpyruvate carboxylase: ppcA (SD837_16385).
Alternative to steps 2-3: Pyruvate => Oxaloacetate. ATP + Pyruvate + HCO3- <=> ADP + Orthophosphate + Oxaloacetate (R00344, EC 6.4.1.1). Catalysed by pyruvate carboxylase subunit A: SD837_03450; pyruvate carboxylase subunit B: SD837_03455.
4) Oxaloacetate <=> (S)-Malate. Reaction R00342 (SD837_15940, mdh), as in step 10 of module M00009.
5) (S)-Malate <=> Fumarate. Reaction R01082 (SD837_03280), as in step 9 of module M00009.
6) Fumarate <=> Succinate. Reaction R02164 (SD837_06515, SD837_06545, SD837_06510), as in step 8 of module M00009.
7) Succinate <=> Succinyl-CoA. Reaction R00405 (sucD, sucC), as in step 7 of module M00009.
8) Succinyl-CoA <=> 2-Oxoglutarate. Reaction R01197 (SD837_14280, SD837_17730, SD837_14275, SD837_17725, SD837_14285, SD837_14270), as in the alternative to steps 4-5 of module M00009.
9) 2-Oxoglutarate <=> Isocitrate. Reaction R00267 (SD837_00960), as in step 3 of module M00009.
10) Isocitrate => cis-Aconitate. Reaction R01900 (SD837_12055, acnA), as in step 2 of module M00009.
11) cis-Aconitate => Citrate. Reaction R01325 (SD837_12055, acnA), as in step 2 of module M00009.
12) Citrate => (3S)-Citryl-CoA. Reaction R01322. No gene is listed for this step.
13) (3S)-Citryl-CoA => Oxaloacetate + Acetyl-CoA. Reaction R00354. No gene is listed for this step.

Reductive pentose phosphate cycle (Calvin cycle) (module M00165, partly present)
1) CO2 + D-Ribulose 1,5-bisphosphate => 3-Phospho-D-glycerate. Reaction R00024. No gene is listed for this step.
2) 3-Phospho-D-glycerate <=> 3-Phospho-D-glyceroyl phosphate. ATP + 3-Phospho-D-glycerate <=> ADP + 3-Phospho-D-glyceroyl phosphate (R01512, EC 2.7.2.3). Catalysed by phosphoglycerate kinase: SD837_05585.
3) 3-Phospho-D-glyceroyl phosphate <=> D-Glyceraldehyde 3-phosphate. D-Glyceraldehyde 3-phosphate + Orthophosphate + NAD+ <=> 3-Phospho-D-glyceroyl phosphate + NADH + H+ (R01061, EC 1.2.1.12). Catalysed by glyceraldehyde 3-phosphate dehydrogenase (phosphorylating): gap (SD837_03440), SD837_05590.
4) D-Glyceraldehyde 3-phosphate <=> Glycerone phosphate (R01015, EC 5.3.1.1). Catalysed by triosephosphate isomerase (TIM): tpiA (SD837_05580).
5) D-Glyceraldehyde 3-phosphate + Glycerone phosphate <=> D-Fructose 1,6-bisphosphate. D-Fructose 1,6-bisphosphate <=> Glycerone phosphate + D-Glyceraldehyde 3-phosphate (R01068, EC 4.1.2.13). Catalysed by fructose-bisphosphate aldolase, class II: SD837_10635.
6) D-Fructose 1,6-bisphosphate => D-Fructose 6-phosphate. D-Fructose 1,6-bisphosphate + H2O <=> D-Fructose 6-phosphate + Orthophosphate (R00762, EC 3.1.3.11). Catalysed by fructose-1,6-bisphosphatase I: fbp (SD837_18075).
7) D-Fructose 6-phosphate + D-Glyceraldehyde 3-phosphate <=> D-Erythrose 4-phosphate + D-Xylulose 5-phosphate. Reaction R01067 (SD837_16490), as in step 1 of module M00007.
8) D-Erythrose 4-phosphate + Glycerone phosphate => Sedoheptulose 1,7-bisphosphate. Sedoheptulose 1,7-bisphosphate <=> Glycerone phosphate + D-Erythrose 4-phosphate (R01829, EC 4.1.2.13). Catalysed by fructose-bisphosphate aldolase, class II: SD837_10635.
9) From the product of step 7: D-Erythrose 4-phosphate + D-Fructose 6-phosphate <=> Sedoheptulose 7-phosphate + D-Glyceraldehyde 3-phosphate. Reaction R08575 (fsa), as in step 2 of module M00007.
10) From the product of step 8: Sedoheptulose 1,7-bisphosphate => Sedoheptulose 7-phosphate. Reaction R01845. No gene is listed for this step.
11) Sedoheptulose 7-phosphate + D-Glyceraldehyde 3-phosphate <=> D-Ribose 5-phosphate + D-Xylulose 5-phosphate. Reaction R01641 (SD837_16490), as in step 3 of module M00007.
12) D-Ribose 5-phosphate <=> D-Ribulose 5-phosphate. Reaction R01056 (rpiB), as in step 5 of module M00007.
13) From the product of step 11: D-Xylulose 5-phosphate <=> D-Ribulose 5-phosphate. Reaction R01529 (rpe), as in step 4 of module M00007.
14) D-Ribulose 5-phosphate => D-Ribulose 1,5-bisphosphate. Reaction R01523. No gene is listed for this step.

Pentose phosphate pathway (Pentose phosphate cycle) (module M00004, partly present)
1) beta-D-Glucose 6-phosphate => D-Glucono-1,5-lactone 6-phosphate. Reaction R02736 (zwf), as in step 1 of module M00008. Alternatively: beta-D-Glucose 6-phosphate + NAD+ <=> D-Glucono-1,5-lactone 6-phosphate + NADH + H+ (R10907, EC 1.1.1.363). Catalysed by glucose-6-phosphate 1-dehydrogenase: zwf.
2) D-Glucono-1,5-lactone 6-phosphate => 6-Phospho-D-gluconate. Reaction R02035 (pgl), as in step 2 of module M00008.
3) 6-Phospho-D-gluconate => D-Ribulose 5-phosphate. Reaction R01528 or R10221. No gene is listed for this step.
4) D-Ribulose 5-phosphate <=> D-Xylulose 5-phosphate. Reaction R01529 (rpe), as in step 4 of module M00007.
5) From the product of step 3: D-Ribulose 5-phosphate <=> D-Ribose 5-phosphate. Reaction R01056 (rpiB), as in step 5 of module M00007.
6) D-Ribose 5-phosphate + D-Xylulose 5-phosphate <=> Sedoheptulose 7-phosphate + D-Glyceraldehyde 3-phosphate. Reaction R01641 (SD837_16490), as in step 3 of module M00007.
7) Sedoheptulose 7-phosphate + D-Glyceraldehyde 3-phosphate <=> D-Erythrose 4-phosphate + D-Fructose 6-phosphate. Reaction R08575 (fsa), as in step 2 of module M00007.
8) D-Erythrose 4-phosphate + D-Xylulose 5-phosphate <=> D-Fructose 6-phosphate + D-Glyceraldehyde 3-phosphate. Reaction R01067 (SD837_16490), as in step 1 of module M00007.
9) D-Fructose 6-phosphate <=> alpha-D-Glucose 6-phosphate. alpha-D-Glucose 6-phosphate <=> D-Fructose 6-phosphate (R13199, EC 5.3.1.9). Catalysed by glucose-6-phosphate isomerase: SD837_01450.
10) alpha-D-Glucose 6-phosphate <=> beta-D-Glucose 6-phosphate (R02739, EC 5.3.1.9). Catalysed by glucose-6-phosphate isomerase: SD837_01450.

Glycolysis (Embden-Meyerhof pathway), glucose => pyruvate (module M00001, partly present)
1) alpha-D-Glucose => alpha-D-Glucose 6-phosphate. ATP + alpha-D-Glucose <=> ADP + alpha-D-Glucose 6-phosphate (R01786, EC 2.7.1.2). Catalysed by glucokinase: glk (SD837_15065).
2) alpha-D-Glucose 6-phosphate <=> D-Fructose 6-phosphate. Reaction R13199 (SD837_01450), as in step 9 of module M00004.
3) D-Fructose 6-phosphate => D-Fructose 1,6-bisphosphate. ATP + D-Fructose 6-phosphate <=> ADP + D-Fructose 1,6-bisphosphate (R00756, EC 2.7.1.11). Catalysed by ATP-dependent phosphofructokinase / diphosphate-dependent phosphofructokinase: SD837_06950.
4) D-Fructose 1,6-bisphosphate <=> Glycerone phosphate + D-Glyceraldehyde 3-phosphate. Reaction R01068 (SD837_10635), as in step 5 of module M00165.
5) Glycerone phosphate <=> D-Glyceraldehyde 3-phosphate. Reaction R01015 (tpiA), as in step 4 of module M00165.
6) D-Glyceraldehyde 3-phosphate <=> 3-Phospho-D-glyceroyl phosphate. Reaction R01061 (gap, SD837_05590), as in step 3 of module M00165.
7) 3-Phospho-D-glyceroyl phosphate <=> 3-Phospho-D-glycerate. Reaction R01512 (SD837_05585), as in step 2 of module M00165.
8) 3-Phospho-D-glycerate <=> 2-Phospho-D-glycerate. 2-Phospho-D-glycerate <=> 3-Phospho-D-glycerate (R01518, EC 5.4.2.12). Catalysed by 2,3-bisphosphoglycerate-independent phosphoglycerate mutase: gpmI (SD837_05930); 2,3-bisphosphoglycerate-independent phosphoglycerate mutase: SD837_01145, SD837_06095.
9) 2-Phospho-D-glycerate <=> Phosphoenolpyruvate. 2-Phospho-D-glycerate <=> Phosphoenolpyruvate + H2O (R00658, EC 4.2.1.11). Catalysed by enolase 1/2/3: eno (SD837_09660).
10) Phosphoenolpyruvate => Pyruvate. Reaction R00200. No gene is listed for this step.

Reductive acetyl-CoA pathway (Wood-Ljungdahl pathway) (module M00377, partly present)
1) CO2 <=> CO. CO + H2O + 2 Oxidized ferredoxin <=> CO2 + 2 Reduced ferredoxin + 2 H+ (R07157, EC 1.2.7.4). Catalysed by anaerobic carbon-monoxide dehydrogenase iron sulfur subunit: SD837_10135; anaerobic carbon-monoxide dehydrogenase catalytic subunit: cooS (SD837_08540), cooS (SD837_10140).
2) From the substrate of step 1: CO2 => Formate. Reaction R00134 or R12754. No gene is listed for this step.
3) Formate + Tetrahydrofolate => 10-Formyltetrahydrofolate. Tetrahydrofolate + Formate + ATP <=> ADP + Orthophosphate + 10-Formyltetrahydrofolate (R00943, EC 6.3.4.3). Catalysed by formate--tetrahydrofolate ligase: SD837_05065.
4) 10-Formyltetrahydrofolate => 5,10-Methenyltetrahydrofolate. 5,10-Methenyltetrahydrofolate + H2O <=> 10-Formyltetrahydrofolate + H+ (R01655, EC 3.5.4.9). Catalysed by methylenetetrahydrofolate dehydrogenase (NADP+) / methenyltetrahydrofolate cyclohydrolase: folD (SD837_08535).
5) 5,10-Methenyltetrahydrofolate => 5,10-Methylenetetrahydrofolate. 5,10-Methylenetetrahydrofolate + NADP+ <=> 5,10-Methenyltetrahydrofolate + NADPH (R01220, EC 1.5.1.5). Catalysed by methylenetetrahydrofolate dehydrogenase (NADP+) / methenyltetrahydrofolate cyclohydrolase: folD.
6) 5,10-Methylenetetrahydrofolate => 5-Methyltetrahydrofolate. 5-Methyltetrahydrofolate + NAD+ <=> 5,10-Methylenetetrahydrofolate + NADH + H+ (R07168, EC 1.5.1.54). Catalysed by methylenetetrahydrofolate reductase (NADH): SD837_14560.
7) CO + 5-Methyltetrahydrofolate => Tetrahydrofolate + Acetyl-CoA. 5-Methyltetrahydrofolate + Co(I) corrinoid protein + H+ <=> Methyl-Co(III) corrinoid protein + Tetrahydrofolate (R02289, EC 2.1.1.258). Catalysed by 5-methyltetrahydrofolate corrinoid/iron sulfur protein methyltransferase: SD837_02755. Then: Acetyl-CoA + Co(I) corrinoid protein + H+ <=> CO + Methyl-Co(III) corrinoid protein + CoA (R08433, EC 2.3.1.169). Catalysed by acetyl-CoA synthase: acsB (SD837_08550). Alternatively: Tetrahydrofolate + Acetyl-CoA <=> 5-Methyltetrahydrofolate + CoA + CO (R10243, EC 2.1.1.258, 2.3.1.169). Catalysed by acetyl-CoA decarbonylase/synthase, CODH/ACS complex subunit gamma: acsC (SD837_08555); acetyl-CoA synthase: acsB; 5-methyltetrahydrofolate corrinoid/iron sulfur protein methyltransferase: SD837_02755.

Serine biosynthesis, glycerate-3P => serine (module M00020, partly present)
1) 3-Phospho-D-glycerate => 3-Phosphonooxypyruvate. 3-Phospho-D-glycerate + NAD+ <=> 3-Phosphonooxypyruvate + NADH + H+ (R01513, EC 1.1.1.95). Catalysed by D-3-phosphoglycerate dehydrogenase / 2-oxoglutarate reductase: serA (SD837_10600), SD837_12025.
2) 3-Phosphonooxypyruvate => O-Phospho-L-serine. O-Phospho-L-serine + 2-Oxoglutarate <=> 3-Phosphonooxypyruvate + L-Glutamate (R04173, EC 2.6.1.52). Catalysed by phosphoserine aminotransferase: serC (SD837_14205).
3) O-Phospho-L-serine => L-Serine. Reaction R00582. No gene is listed for this step.

Further reactions
Acetyl-CoA => Malonyl-CoA. ATP + Acetyl-CoA + HCO3- <=> ADP + Orthophosphate + Malonyl-CoA (R00742, EC 6.4.1.2). Catalysed by acetyl-CoA carboxylase carboxyl transferase subunit alpha: SD837_10725.
(2S)-Ethylmalonyl-CoA <=> (2R)-Ethylmalonyl-CoA (R09979, EC 5.1.99.1). Catalysed by methylmalonyl-CoA/ethylmalonyl-CoA epimerase: mce.
Glycine => L-Serine. 5,10-Methylenetetrahydrofolate + Glycine + H2O <=> Tetrahydrofolate + L-Serine (R00945, EC 2.1.2.1). Catalysed by glycine hydroxymethyltransferase: glyA (SD837_03715).
(S)-Malate <=> Pyruvate. (S)-Malate + NAD+ <=> Pyruvate + CO2 + NADH + H+ (R00214, EC 1.1.1.38). Catalysed by malate dehydrogenase (oxaloacetate-decarboxylating): SD837_15770.
CO2 <=> Formylmethanofuran. Formylmethanofuran + 2 Oxidized ferredoxin + H2O <=> Methanofuran + 2 Reduced ferredoxin + CO2 + 2 H+ (R03015, EC 1.2.7.12). Catalysed by formylmethanofuran dehydrogenase subunit E: SD837_02110, SD837_17120.
Coenzyme M 7-mercaptoheptanoylthreonine-phosphate heterodisulfide => Coenzyme B + Coenzyme M. Coenzyme B + Coenzyme M + 2 Oxidized ferredoxin <=> Coenzyme M 7-mercaptoheptanoylthreonine-phosphate heterodisulfide + 2 Reduced ferredoxin + 2 H+ (R11931, EC 1.8.7.3). Catalysed by heterodisulfide reductase subunit A2: SD837_08570, SD837_12415, SD837_15435, SD837_20905; heterodisulfide reductase subunit B2: SD837_12425, SD837_20900; heterodisulfide reductase subunit C2: SD837_01665, SD837_12420, SD837_20895.
Coenzyme M 7-mercaptoheptanoylthreonine-phosphate heterodisulfide => Coenzyme B + Coenzyme M. Coenzyme B + Coenzyme M + 2 Coenzyme F420 + 2 Reduced ferredoxin + 2 H+ <=> Coenzyme M 7-mercaptoheptanoylthreonine-phosphate heterodisulfide + 2 Reduced coenzyme F420 + 2 Oxidized ferredoxin (R11928, EC 1.8.98.4). Catalysed by heterodisulfide reductase subunit A2: SD837_08570, SD837_12415, SD837_15435, SD837_20905; heterodisulfide reductase subunit B2: SD837_12425, SD837_20900; heterodisulfide reductase subunit C2: SD837_01665, SD837_12420, SD837_20895.
Coenzyme M 7-mercaptoheptanoylthreonine-phosphate heterodisulfide => Coenzyme B + Coenzyme M. Coenzyme B + Coenzyme M + 2 Reduced ferredoxin + 2 H+ <=> Coenzyme M 7-mercaptoheptanoylthreonine-phosphate heterodisulfide + 2 Oxidized ferredoxin + 2 Hydrogen (R11943, EC 1.8.98.5). Catalysed by heterodisulfide reductase subunit A2: SD837_08570, SD837_12415, SD837_15435, SD837_20905; heterodisulfide reductase subunit B2: SD837_12425, SD837_20900; heterodisulfide reductase subunit C2: SD837_01665, SD837_12420, SD837_20895; F420-non-reducing hydrogenase large subunit: SD837_20920; F420-non-reducing hydrogenase iron-sulfur subunit: SD837_01670, SD837_12405, SD837_15425, SD837_20910.
Coenzyme M 7-mercaptoheptanoylthreonine-phosphate heterodisulfide => Coenzyme B + Coenzyme M. Coenzyme B + Coenzyme M + 2 Reduced ferredoxin + 2 CO2 + 2 H+ <=> Coenzyme M 7-mercaptoheptanoylthreonine-phosphate heterodisulfide + 2 Oxidized ferredoxin + 2 Formate (R11944, EC 1.8.98.6). Catalysed by heterodisulfide reductase subunit A2: SD837_08570, SD837_12415, SD837_15435, SD837_20905; heterodisulfide reductase subunit B2: SD837_12425, SD837_20900; heterodisulfide reductase subunit C2: SD837_01665, SD837_12420, SD837_20895; F420-non-reducing hydrogenase iron-sulfur subunit: SD837_01670, SD837_12405, SD837_15425, SD837_20910.
Acetate => Acetyl-CoA. ATP + Acetate + CoA <=> AMP + Diphosphate + Acetyl-CoA (R00235, EC 6.2.1.1). Catalysed by acetyl-CoA synthetase: acs (SD837_18525).
Acetyl-CoA => 5-Methyl-5,6,7,8-tetrahydromethanopterin. Acetyl-CoA + 5,6,7,8-Tetrahydromethanopterin <=> CoA + 5-Methyl-5,6,7,8-tetrahydromethanopterin + CO (R09096). Catalysed by acetyl-CoA decarbonylase/synthase, CODH/ACS complex subunit gamma: acsC.
CO => Acetyl-CoA. Acetyl-CoA + Tetrahydrosarcinapterin <=> CoA + 5-Methyl-H4SPT + CO (R10219). Catalysed by acetyl-CoA decarbonylase/synthase, CODH/ACS complex subunit gamma: acsC.
D-Ribose 5-phosphate <=> 5-Phospho-alpha-D-ribose 1-diphosphate. ATP + D-Ribose 5-phosphate <=> AMP + 5-Phospho-alpha-D-ribose 1-diphosphate (R01049, EC 2.7.6.1). Catalysed by ribose-phosphate pyrophosphokinase: prs (SD837_16210), SD837_18205.
2-Oxoglutarate <=> L-Glutamate. L-Glutamate + NADP+ + H2O <=> 2-Oxoglutarate + Ammonia + NADPH + H+ (R00248, EC 1.4.1.3). Catalysed by glutamate dehydrogenase (NAD(P)+): SD837_03955.
(Z)-But-2-ene-1,2,3-tricarboxylate <=> (2S,3R)-3-Hydroxybutane-1,2,3-tricarboxylate. (2S,3R)-3-Hydroxybutane-1,2,3-tricarboxylate <=> (Z)-But-2-ene-1,2,3-tricarboxylate + H2O (R04425, EC 4.2.1.99). Catalysed by aconitate hydratase A / 2-methylisocitrate dehydratase: SD837_12055, acnA.
alpha-D-Glucose 6-phosphate <=> beta-D-Fructose 6-phosphate (R02740, EC 5.3.1.9). Catalysed by glucose-6-phosphate isomerase: SD837_01450.
Formylmethanofuran => Formate. Formylmethanofuran + H2O <=> Formate + Methanofuran (R08060, EC 1.2.7.12). Catalysed by formylmethanofuran dehydrogenase subunit E: SD837_02110, SD837_17120.
Formate => CO2. Formate + NAD+ <=> H+ + CO2 + NADH (R00519, EC 1.17.1.9). Catalysed by formate dehydrogenase major subunit: fdhF (SD837_15420).

Modules complete in this genome
Cysteine biosynthesis, serine => cysteine (M00021)
Citrate cycle, first carbon oxidation, oxaloacetate => 2-oxoglutarate (M00010)
Citrate cycle, second carbon oxidation, 2-oxoglutarate => oxaloacetate (M00011)
PRPP biosynthesis, ribose-5P => PRPP (M00005)
Pentose phosphate pathway, non-oxidative phase, fructose-6P => ribose-5P (M00007)
Entner-Doudoroff pathway, glucose-6P => glyceraldehyde-3P + pyruvate (M00008)
Citrate cycle (TCA cycle, Krebs cycle) (M00009)
Propanoyl-CoA metabolism, propanoyl-CoA => succinyl-CoA (M00741)
CAM (Crassulacean acid metabolism), dark (M00168)
Pyruvate oxidation, pyruvate => acetyl-CoA (M00307)
